Galactose metabolism in an organism or community that the file does not name
Subsystem of SRR9220738.asm1 (Gibbons-Lab/2021_microbiome_course_data), a genome-scale metabolic model of an organism or community that the file does not name. It holds 3 reactions and 2 genes.
The model file names no subsystems; reactions are grouped by the subsystem or pathway that their identifiers have in BiGG, VMH, KEGG or MetaCyc, so a group may be only a fragment of its pathway.

1. Galactose-6-phosphate isomerase
   D-Galactose 6-phosphate <=> D-Tagatose 6-phosphate  (cytosol)

2. Galactose 1 phosphate uridylyltransferase, EC 2.7.7.10, 2.7.7.64
   Alpha-D-Galactose 1-phosphate + H+ + UTP <=> Diphosphate + UDPgalactose  (cytosol)
   Genes: k141_4_58

3. Raffinose galactohydrolase, EC 3.2.1.22
   H2O + Raffinose => D-Galactose + Sucrose  (cytosol)
   Genes: k141_16_9